Metabolic pathways - Mycobacterium avium subsp. paratuberculosis E93 (part 7 of 8)
KEGG pathway mavu01100
Organism: Mycobacterium avium subsp. paratuberculosis E93 (Prokaryotes > Bacteria > Actinomycetota > Mycobacterium)
Projected from a reference pathway through KEGG orthologs, so not all of it need apply to this organism.

[Further reactions]
* L-Serine <=> L-Cysteine. L-Serine + Hydrogen sulfide <=> L-Cysteine + H2O (R00891, EC 4.2.1.22). Catalysed by cystathionine beta-synthase: RE97_14065.
* L-Serine <=> 5,10-Methylenetetrahydromethanopterin. L-Serine + 5,6,7,8-Tetrahydromethanopterin <=> 5,10-Methylenetetrahydromethanopterin + Glycine + H2O (R09099, EC 2.1.2.1). Catalysed by glycine hydroxymethyltransferase: RE97_05545.
* Chitobiose <=> N-Acetyl-D-glucosamine. Chitobiose + H2O <=> 2 N-Acetyl-D-glucosamine (R00022, EC 3.2.1.52). Catalysed by beta-N-acetylhexosaminidase: RE97_00400.
* Uroporphyrinogen I <=> Coproporphyrinogen I. Uroporphyrinogen I <=> Coproporphyrinogen I + 4 CO2 (R04972, EC 4.1.1.37). Catalysed by uroporphyrinogen decarboxylase: RE97_04980.
* Protoporphyrin <=> Magnesium protoporphyrin. ATP + Protoporphyrin + Magnesium cation + H2O <=> ADP + Orthophosphate + Magnesium protoporphyrin + 2 H+ (R03877, EC 6.6.1.1). Catalysed by magnesium chelatase subunit D: RE97_04355; magnesium chelatase subunit I: RE97_14695.
* Heme <=> Heme O. Heme + H2O + trans,trans-Farnesyl diphosphate <=> Heme O + Diphosphate (R07411, EC 2.5.1.141). Catalysed by heme o synthase: RE97_13295.
* Heme O <=> Heme A. Heme O + H2O + 2 Acceptor <=> Heme A + 2 Reduced acceptor (R07412, EC 1.17.99.9). Catalysed by heme a synthase: RE97_13280.
* Hydroxyproline <=> L-1-Pyrroline-3-hydroxy-5-carboxylate. Hydroxyproline + NAD+ <=> L-1-Pyrroline-3-hydroxy-5-carboxylate + NADH + H+ (R03291, EC 1.5.1.2). Catalysed by pyrroline-5-carboxylate reductase: RE97_20455.
* Hydroxyproline <=> L-1-Pyrroline-3-hydroxy-5-carboxylate. Hydroxyproline + NADP+ <=> L-1-Pyrroline-3-hydroxy-5-carboxylate + NADPH + H+ (R03293, EC 1.5.1.2). Catalysed by pyrroline-5-carboxylate reductase: RE97_20455.
* alpha-D-Ribose 1-phosphate <=> D-Ribose 5-phosphate (R01057, EC 5.4.2.2). Catalysed by phosphoglucomutase: RE97_03145.
* UMP <=> UTP. UTP + H2O <=> UMP + Diphosphate (R00662, EC 3.6.1.9, 3.6.1.-). Catalysed by nucleoside triphosphate diphosphatase: RE97_14270; nucleoside triphosphate pyrophosphatase: RE97_01825.
* UMP <=> Uracil. UMP + Diphosphate <=> Uracil + 5-Phospho-alpha-D-ribose 1-diphosphate (R00966, EC 2.4.2.9). Catalysed by pyrimidine operon attenuation protein / uracil phosphoribosyltransferase: RE97_13610.
* Thiamin diphosphate <=> Thiamin monophosphate. Thiamin diphosphate + H2O <=> Thiamin monophosphate + Orthophosphate (R00615, EC 3.6.1.-). Catalysed by ribosome biogenesis GTPase / thiamine phosphate phosphatase: RE97_02160.
* Thiamin diphosphate <=> Thiamin triphosphate. Thiamin diphosphate + ADP <=> Thiamin triphosphate + AMP (R11319, EC 2.7.4.3). Catalysed by adenylate kinase: RE97_21530.
* Inositol 1-phosphate <=> myo-Inositol. Inositol 1-phosphate + H2O <=> myo-Inositol + Orthophosphate (R01185, EC 3.1.3.25). Catalysed by myo-inositol-1(or 4)-monophosphatase: RE97_04885, RE97_12700, RE97_21275.
* 1-Phosphatidyl-D-myo-inositol <=> Phosphatidyl-myo-inositol monomannoside. GDP-D-mannose + 1-Phosphatidyl-D-myo-inositol <=> GDP + Phosphatidyl-myo-inositol monomannoside (R12038, EC 2.4.1.345). Catalysed by phosphatidyl-myo-inositol alpha-mannosyltransferase: RE97_05480.
* Phosphatidyl-myo-inositol monomannoside <=> Triacylated phosphatidyl-myo-inositol monomannoside. Acyl-CoA + Phosphatidyl-myo-inositol monomannoside <=> CoA + Triacylated phosphatidyl-myo-inositol monomannoside (R12039, EC 2.3.1.265). Catalysed by phosphatidylinositol dimannoside acyltransferase: RE97_05475.
* Triacylated phosphatidyl-myo-inositol monomannoside <=> Triacylated phosphatidyl-myo-inositol dimannoside. GDP-D-mannose + Triacylated phosphatidyl-myo-inositol monomannoside <=> GDP + Triacylated phosphatidyl-myo-inositol dimannoside (R12041, EC 2.4.1.346). Catalysed by phosphatidyl-myo-inositol dimannoside synthase: RE97_09495.
* Triacylated phosphatidyl-myo-inositol dimannoside <=> Triacylated phosphatidyl-myo-inositol trimannoside. GDP-D-mannose + Triacylated phosphatidyl-myo-inositol dimannoside <=> GDP + Triacylated phosphatidyl-myo-inositol trimannoside (R11994, EC 2.4.1.-). Catalysed by alpha-1,6-mannosyltransferase: RE97_08900.
* Phosphatidyl-myo-inositol monomannoside <=> Phosphatidyl-myo-inositol dimannoside. GDP-D-mannose + Phosphatidyl-myo-inositol monomannoside <=> GDP + Phosphatidyl-myo-inositol dimannoside (R12040, EC 2.4.1.346). Catalysed by phosphatidyl-myo-inositol dimannoside synthase: RE97_09495.
* Phosphatidyl-myo-inositol dimannoside <=> Triacylated phosphatidyl-myo-inositol dimannoside. Acyl-CoA + Phosphatidyl-myo-inositol dimannoside <=> CoA + Triacylated phosphatidyl-myo-inositol dimannoside (R12042, EC 2.3.1.265). Catalysed by phosphatidylinositol dimannoside acyltransferase: RE97_05475.
* Menaquinone <=> Menaquinol. Menaquinone + H+ + NADH <=> Menaquinol + NAD+ (R02964, EC 1.6.5.2). Catalysed by NAD(P)H dehydrogenase (quinone): RE97_03745.
* 2-Polyprenyl-6-methoxy-1,4-benzoquinone <=> 2-Polyprenyl-3-methyl-6-methoxy-1,4-benzoquinone. 2-Polyprenyl-6-methoxy-1,4-benzoquinone + S-Adenosyl-L-methionine <=> 2-Polyprenyl-3-methyl-6-methoxy-1,4-benzoquinone + S-Adenosyl-L-homocysteine (R08774). Catalysed by demethylmenaquinone methyltransferase / 2-methoxy-6-polyprenyl-1,4-benzoquinol methylase: RE97_20775.
* Links Ubiquinol and Ubiquinone. 2 Ubiquinol + Oxygen + 4 H+ <=> 2 Ubiquinone + 2 H2O + 4 H+ (R11325, EC 7.1.1.7). Catalysed by cytochrome bd ubiquinol oxidase subunit I: RE97_12610; cytochrome bd ubiquinol oxidase subunit II: RE97_12615.
* L-Homocysteine <=> L-Methionine. S-Methyl-L-methionine + L-Homocysteine <=> 2 L-Methionine (R11063, EC 2.1.1.10). Catalysed by homocysteine S-methyltransferase: RE97_07700.
* meso-2,6-Diaminoheptanedioate <=> UDP-N-acetylmuramoyl-L-alanyl-gamma-D-glutamyl-meso-2,6-diaminopimelate. ATP + UDP-N-acetylmuramoyl-L-alanyl-D-glutamate + meso-2,6-Diaminoheptanedioate <=> ADP + Orthophosphate + UDP-N-acetylmuramoyl-L-alanyl-gamma-D-glutamyl-meso-2,6-diaminopimelate (R02788, EC 6.3.2.13). Catalysed by UDP-N-acetylmuramoyl-L-alanyl-D-glutamate--2,6-diaminopimelate ligase: RE97_09615.
* UDP-N-acetylmuramoyl-L-alanyl-gamma-D-glutamyl-meso-2,6-diaminopimelate <=> UDP-N-acetylmuramoyl-L-alanyl-D-glutamyl-6-carboxy-L-lysyl-D-alanyl-D-alanine. ATP + UDP-N-acetylmuramoyl-L-alanyl-gamma-D-glutamyl-meso-2,6-diaminopimelate + D-Alanyl-D-alanine <=> ADP + Orthophosphate + UDP-N-acetylmuramoyl-L-alanyl-D-glutamyl-6-carboxy-L-lysyl-D-alanyl-D-alanine (R04617, EC 6.3.2.10). Catalysed by UDP-N-acetylmuramoyl-tripeptide--D-alanyl-D-alanine ligase: RE97_09620.
* UDP-N-acetylmuramoyl-L-alanyl-D-glutamyl-6-carboxy-L-lysyl-D-alanyl-D-alanine <=> Undecaprenyl-diphospho-N-acetylmuramoyl-L-alanyl-D-glutamyl-meso-2,6-diaminopimeloyl-D-alanyl-D-alanine. UDP-N-acetylmuramoyl-L-alanyl-D-glutamyl-6-carboxy-L-lysyl-D-alanyl-D-alanine + di-trans,poly-cis-Undecaprenyl phosphate <=> UMP + Undecaprenyl-diphospho-N-acetylmuramoyl-L-alanyl-D-glutamyl-meso-2,6-diaminopimeloyl-D-alanyl-D-alanine (R05630, EC 2.7.8.13). Catalysed by phospho-N-acetylmuramoyl-pentapeptide-transferase: RE97_09625.
* Undecaprenyl-diphospho-N-acetylmuramoyl-L-alanyl-D-glutamyl-meso-2,6-diaminopimeloyl-D-alanyl-D-alanine <=> Undecaprenyl-diphospho-N-acetylmuramoyl-(N-acetylglucosamine)-L-alanyl-D-glutamyl-meso-2,6-diaminopimeloyl-D-alanyl-D-alanine. Undecaprenyl-diphospho-N-acetylmuramoyl-L-alanyl-D-glutamyl-meso-2,6-diaminopimeloyl-D-alanyl-D-alanine + UDP-N-acetyl-alpha-D-glucosamine <=> Undecaprenyl-diphospho-N-acetylmuramoyl-(N-acetylglucosamine)-L-alanyl-D-glutamyl-meso-2,6-diaminopimeloyl-D-alanyl-D-alanine + UDP (R05032, EC 2.4.1.227). Catalysed by UDP-N-acetylglucosamine--N-acetylmuramyl-(pentapeptide) pyrophosphoryl-undecaprenol N-acetylglucosamine transferase: RE97_09640.
* UDP-glucose <=> D-Glucose 1-phosphate. UDP-glucose + H2O <=> UMP + D-Glucose 1-phosphate (R00287, EC 3.6.1.9). Catalysed by nucleoside triphosphate diphosphatase: RE97_14270.
* alpha,alpha-Trehalose <=> D-Glucose. alpha,alpha-Trehalose + H2O <=> 2 D-Glucose (R00010, EC 3.2.1.28). Catalysed by alpha,alpha-trehalase: RE97_08025, RE97_12255.
* UDP-glucose <=> alpha,alpha'-Trehalose 6-phosphate. UDP-glucose + alpha-D-Glucose 6-phosphate <=> UDP + alpha,alpha'-Trehalose 6-phosphate (R02737, EC 2.4.1.15). Catalysed by trehalose 6-phosphate synthase: RE97_16375.
* Cellobiose <=> D-Glucose. Cellobiose + H2O <=> 2 D-Glucose (R00306, EC 3.2.1.21). Catalysed by beta-glucosidase: RE97_00695.
* Cellulose <=> Cellodextrin. Cellulose + H2O <=> Cellulose + Cellodextrin (R11307, EC 3.2.1.4). Catalysed by endoglucanase: RE97_17870.
* Cellodextrin <=> Cellobiose. Cellodextrin + (n-2) H2O <=> (n-2) D-Glucose + Cellobiose (R02887, EC 3.2.1.21). Catalysed by beta-glucosidase: RE97_00695.
* Cellodextrin <=> Cellobiose (R11308, EC 3.2.1.4). Catalysed by endoglucanase: RE97_17870.
* beta-D-Glucoside <=> D-Glucose. beta-D-Glucoside + H2O <=> D-Glucose + ROH (R03527, EC 3.2.1.21). Catalysed by beta-glucosidase: RE97_00695.
* D-Glucuronolactone <=> D-Glucarate. D-Glucuronolactone + NAD+ + 2 H2O <=> D-Glucarate + NADH + H+ (R02957, EC 1.2.1.3). Catalysed by aldehyde dehydrogenase (NAD+): RE97_00525, RE97_00985, RE97_01250, RE97_06110, RE97_07375, RE97_15420, RE97_16225.
* O-Succinyl-L-homoserine <=> 2-Oxobutanoate. O-Succinyl-L-homoserine + H2O <=> 2-Oxobutanoate + Succinate + Ammonia (R00999, EC 2.5.1.48). Catalysed by cystathionine gamma-synthase: RE97_14055.
* O-Succinyl-L-homoserine <=> L-Homocysteine. O-Succinyl-L-homoserine + Hydrogen sulfide <=> L-Homocysteine + Succinate (R01288, EC 2.5.1.48, 2.5.1.-). Catalysed by cystathionine gamma-synthase: RE97_14055; O-succinylhomoserine sulfhydrylase: RE97_19860.
* Indole-3-acetaldehyde <=> Indole-3-acetate. Indole-3-acetaldehyde + NAD+ + H2O <=> Indole-3-acetate + NADH + H+ (R02678, EC 1.2.1.3). Catalysed by aldehyde dehydrogenase (NAD+): RE97_00525, RE97_00985, RE97_01250, RE97_06110, RE97_07375, RE97_15420, RE97_16225.
* (Indol-3-yl)acetamide <=> Indole-3-acetate. (Indol-3-yl)acetamide + H2O <=> Indole-3-acetate + Ammonia (R03096, EC 3.5.1.4). Catalysed by amidase: RE97_04180, RE97_06495, RE97_08395, RE97_16335.
* 3,4-Dihydroxyphenylacetaldehyde <=> 3,4-Dihydroxyphenylacetate. 3,4-Dihydroxyphenylacetaldehyde + NAD+ + H2O <=> 3,4-Dihydroxyphenylacetate + NADH + H+ (R03300, EC 1.2.1.39). Catalysed by phenylacetaldehyde dehydrogenase: RE97_08710.
* 3-Hydroxyanthranilate <=> Cinnavalininate. 2 3-Hydroxyanthranilate + 4 Oxygen <=> Cinnavalininate + 2 Superoxide + 2 Hydrogen peroxide + 2 H+ (R02670, EC 1.11.1.21, 1.11.1.6). Catalysed by catalase: RE97_00425, RE97_00430, katE (RE97_02685), RE97_05310, RE97_10505; catalase-peroxidase: RE97_10805.
* Nicotinate D-ribonucleotide <=> Nicotinate. Nicotinate D-ribonucleotide + Diphosphate + ADP + Orthophosphate <=> Nicotinate + 5-Phospho-alpha-D-ribose 1-diphosphate + ATP + H2O + H+ (R01724, EC 6.3.4.21). Catalysed by nicotinate phosphoribosyltransferase: RE97_06905.
* Nicotinate <=> Nicotinamide. Nicotinamide + H2O <=> Nicotinate + Ammonia (R01268, EC 3.5.1.19). Catalysed by nicotinamidase/pyrazinamidase: RE97_10260.
* Nicotinate D-ribonucleotide <=> Deamino-NAD+. Deamino-NAD+ + H2O <=> AMP + Nicotinate D-ribonucleotide (R03004, EC 3.6.1.22, 3.6.1.9). Catalysed by NAD+ diphosphatase: RE97_02350; nucleoside triphosphate diphosphatase: RE97_14270.
* Nicotinate D-ribonucleoside <=> Nicotinate. Nicotinate D-ribonucleoside + Orthophosphate <=> Nicotinate + alpha-D-Ribose 1-phosphate + H+ (R02295, EC 2.4.2.1). Catalysed by purine-nucleoside phosphorylase: RE97_01680.
* NAD+ <=> NADP+. ATP + NAD+ <=> ADP + NADP+ (R00104, EC 2.7.1.23). Catalysed by NAD+ kinase: ppnK (RE97_12165).
* NAD+ <=> NADP+. NADPH + NAD+ <=> NADP+ + NADH (R00112, EC 1.6.1.1). Catalysed by NAD(P) transhydrogenase: RE97_04825.
* NAD+ <=> Nicotinamide. NAD+ + Histone N6-acetyl-L-lysine + H2O <=> Nicotinamide + Histone-L-lysine + O-Acetyl-ADP-ribose + H+ (R10633, EC 2.3.1.286). Catalysed by NAD-dependent protein deacetylase/lipoamidase: RE97_05870.
* NAD+ <=> Nicotinamide. NAD+ + Protein N6-acetyl-L-lysine + H2O <=> Nicotinamide + Protein lysine + O-Acetyl-ADP-ribose + H+ (R10634, EC 2.3.1.286). Catalysed by NAD-dependent protein deacetylase/lipoamidase: RE97_05870.
* NAD+ <=> NADP+. NADPH + NAD+ + H+ <=> NADP+ + NADH + H+ (R13176, EC 7.1.1.1). Catalysed by proton-translocating NAD(P)+ transhydrogenase subunit alpha: RE97_00950, RE97_00955; proton-translocating NAD(P)+ transhydrogenase subunit beta: RE97_00945.
* dGDP <=> dGTP. dGTP + Pyruvate <=> dGDP + Phosphoenolpyruvate (R01858, EC 2.7.1.40). Catalysed by pyruvate kinase: RE97_12640.
* dGDP <=> dGMP. ATP + dGMP <=> ADP + dGDP (R02090, EC 2.7.4.8). Catalysed by guanylate kinase: RE97_13565.
* dCDP <=> dCMP. ATP + dCMP <=> ADP + dCDP (R01665, EC 2.7.4.25). Catalysed by CMP/dCMP kinase: RE97_12105.
* Links Enzyme N6-(lipoyl)lysine + 4-Methyl-2-oxopentanoate and [Dihydrolipoyllysine-residue (2-methylpropanoyl)transferase] S-(3-methylbutanoyl)dihydrolipoyllysine. 4-Methyl-2-oxopentanoate + Enzyme N6-(lipoyl)lysine <=> [Dihydrolipoyllysine-residue (2-methylpropanoyl)transferase] S-(3-methylbutanoyl)dihydrolipoyllysine + CO2 (R01702, EC 1.2.4.4). Catalysed by 2-oxoisovalerate dehydrogenase E1 component subunit alpha: RE97_07525; 2-oxoisovalerate dehydrogenase E1 component subunit beta: RE97_07530.
* L-Alanine <=> Pyruvate. L-Alanine + NAD+ + H2O <=> Pyruvate + Ammonia + NADH + H+ (R00396, EC 1.4.1.1). Catalysed by alanine dehydrogenase: RE97_04515.
* L-Alanine <=> D-Alanine (R00401, EC 5.1.1.1). Catalysed by alanine racemase: RE97_21825.
* Formate <=> CO2. Formate + NAD+ <=> H+ + CO2 + NADH (R00519, EC 1.17.1.9). Catalysed by formate dehydrogenase: RE97_00440; formate dehydrogenase major subunit: RE97_17420, RE97_17425; formate dehydrogenase iron-sulfur subunit: RE97_17415.
* Formyl-CoA <=> Oxalyl-CoA. Oxalyl-CoA <=> Formyl-CoA + CO2 (R01908, EC 4.1.1.8). Catalysed by oxalyl-CoA decarboxylase: RE97_01205.
* L-Citrulline <=> L-Arginine. L-Arginine + H2O <=> L-Citrulline + Ammonia (R00552, EC 3.5.3.6). Catalysed by arginine deiminase: RE97_14510.
* 4-Guanidinobutanamide <=> 4-Guanidinobutanoate. 4-Guanidinobutanamide + H2O <=> 4-Guanidinobutanoate + Ammonia (R03180, EC 3.5.1.4). Catalysed by amidase: RE97_04180, RE97_06495, RE97_08395, RE97_16335.
* D-Arginine <=> 5-Guanidino-2-oxopentanoate. D-Arginine + H2O + Oxygen <=> 5-Guanidino-2-oxopentanoate + Ammonia + Hydrogen peroxide (R02923, EC 1.4.3.3). Catalysed by D-amino-acid oxidase: RE97_11005.
* Indole <=> L-Tryptophan. L-Serine + Indole <=> L-Tryptophan + H2O (R00674, EC 4.2.1.20). Catalysed by tryptophan synthase alpha chain: RE97_12655; tryptophan synthase beta chain: RE97_12660.
* Pyridoxal phosphate <=> Pyridoxamine phosphate. Pyridoxamine phosphate + H2O + Oxygen <=> Pyridoxal phosphate + Ammonia + Hydrogen peroxide (R00277, EC 1.4.3.5). Catalysed by pyridoxamine 5'-phosphate oxidase: RE97_15060.
* D-Gluconic acid <=> 6-Phospho-D-gluconate. ATP + D-Gluconic acid <=> ADP + 6-Phospho-D-gluconate (R01737, EC 2.7.1.12). Catalysed by gluconokinase: RE97_10240.
* O-Phospho-L-serine <=> L-Cysteine. O-Phospho-L-serine + Hydrogen sulfide <=> L-Cysteine + Orthophosphate (R07274, EC 2.5.1.47). Catalysed by cysteine synthase: RE97_08495, RE97_17305.
* Tryptamine <=> Indole-3-acetaldehyde. Tryptamine + H2O + Oxygen <=> Indole-3-acetaldehyde + Ammonia + Hydrogen peroxide (R02173, EC 1.4.3.4). Catalysed by monoamine oxidase: RE97_02725.
* Androstenedione <=> Androsta-1,4-diene-3,17-dione. Androstenedione + Acceptor <=> Androsta-1,4-diene-3,17-dione + Reduced acceptor (R09884, EC 1.3.99.4). Catalysed by 3-oxosteroid 1-dehydrogenase: RE97_01840, RE97_11735, RE97_12000, RE97_15730, RE97_16585.
* Androsta-1,4-diene-3,17-dione <=> 9alpha-Hydroxyandrosta-1,4-diene-3,17-dione. Androsta-1,4-diene-3,17-dione + 2 Reduced ferredoxin + 2 H+ + Oxygen <=> 9alpha-Hydroxyandrosta-1,4-diene-3,17-dione + 2 Oxidized ferredoxin + H2O (R09860, EC 1.14.15.30). Catalysed by 3-ketosteroid 9alpha-monooxygenase subunit A: RE97_04545, RE97_07170, RE97_11995, RE97_16540; 3-ketosteroid 9alpha-monooxygenase subunit B: RE97_16755.
* 3-Hydroxy-9,10-secoandrosta-1,3,5(10)-triene-9,17-dione <=> 3,4-Dihydroxy-9,10-secoandrosta-1,3,5(10)-triene-9,17-dione. 3-Hydroxy-9,10-secoandrosta-1,3,5(10)-triene-9,17-dione + Reduced FMN + Oxygen <=> 3,4-Dihydroxy-9,10-secoandrosta-1,3,5(10)-triene-9,17-dione + FMN + H2O (R09819, EC 1.14.14.12). Catalysed by 3-hydroxy-9,10-secoandrosta-1,3,5(10)-triene-9,17-dione monooxygenase: RE97_09010, RE97_11915, RE97_16750; 3-hydroxy-9,10-secoandrosta-1,3,5(10)-triene-9,17-dione monooxygenase reductase component: RE97_16735.
* 3,4-Dihydroxy-9,10-secoandrosta-1,3,5(10)-triene-9,17-dione <=> 3-Hydroxy-5,9,17-trioxo-4,5:9,10-disecoandrosta-1(10),2-dien-4-oate. 3,4-Dihydroxy-9,10-secoandrosta-1,3,5(10)-triene-9,17-dione + Oxygen <=> 3-Hydroxy-5,9,17-trioxo-4,5:9,10-disecoandrosta-1(10),2-dien-4-oate (R04597, EC 1.13.11.25). Catalysed by 3,4-dihydroxy-9,10-secoandrosta-1,3,5(10)-triene-9,17-dione 4,5-dioxygenase: RE97_16740.
* 3-Hydroxy-5,9,17-trioxo-4,5:9,10-disecoandrosta-1(10),2-dien-4-oate <=> 3-[(3aS,4S,7aS)-7a-Methyl-1,5-dioxo-octahydro-1H-inden-4-yl]propanoate. 3-Hydroxy-5,9,17-trioxo-4,5:9,10-disecoandrosta-1(10),2-dien-4-oate + H2O <=> 3-[(3aS,4S,7aS)-7a-Methyl-1,5-dioxo-octahydro-1H-inden-4-yl]propanoate + (2Z,4Z)-2-Hydroxyhexa-2,4-dienoate (R09883, EC 3.7.1.17). Catalysed by 4,5:9,10-diseco-3-hydroxy-5,9,17-trioxoandrosta-1(10),2-diene-4-oate hydrolase: RE97_16745.
* 3-[(3aS,4S,7aS)-7a-Methyl-1,5-dioxo-octahydro-1H-inden-4-yl]propanoate <=> 3-[(3aS,4S,7aS)-7a-Methyl-1,5-dioxo-octahydro-1H-inden-4-yl]propanoyl-CoA. ATP + 3-[(3aS,4S,7aS)-7a-Methyl-1,5-dioxo-octahydro-1H-inden-4-yl]propanoate + CoA <=> AMP + Diphosphate + 3-[(3aS,4S,7aS)-7a-Methyl-1,5-dioxo-octahydro-1H-inden-4-yl]propanoyl-CoA (R10769, EC 6.2.1.41). Catalysed by HIP---CoA ligase: RE97_15295, RE97_16705.
* Thymine <=> Thymidine. Thymidine + Orthophosphate <=> Thymine + 2-Deoxy-D-ribose 1-phosphate (R01570, EC 2.4.2.4). Catalysed by thymidine phosphorylase: RE97_01630.
* dTTP <=> dTMP. dTTP + H2O <=> dTMP + Diphosphate (R11323, EC 3.6.1.9, 3.6.1.-). Catalysed by nucleoside triphosphate diphosphatase: RE97_14270; nucleoside triphosphate pyrophosphatase: RE97_01825.
* 7,8-Diaminononanoate <=> 8-Amino-7-(carboxyamino)nonanoate. 7,8-Diaminononanoate + CO2 <=> 8-Amino-7-(carboxyamino)nonanoate (R12933, EC 6.3.3.3). Catalysed by dethiobiotin synthetase: RE97_12815.
* Pimeloyl-CoA <=> 6-Carboxyhex-2-enoyl-CoA. Pimeloyl-CoA + NAD+ <=> 6-Carboxyhex-2-enoyl-CoA + NADH + H+ (R05311, EC 1.3.1.62). Catalysed by pimeloyl-CoA dehydrogenase large subunit: RE97_07955; pimeloyl-CoA dehydrogenase small subunit: RE97_07950.
* 3-Hydroxypimeloyl-CoA <=> 3-Oxopimeloyl-CoA. 3-Hydroxypimeloyl-CoA + NAD+ <=> 3-Oxopimeloyl-CoA + NADH + H+ (R05305, EC 1.1.1.35). Catalysed by 3-hydroxyacyl-CoA dehydrogenase / enoyl-CoA hydratase / 3-hydroxybutyryl-CoA epimerase: RE97_10560, RE97_15245.
* 3-Oxopimeloyl-CoA <=> Glutaryl-CoA. 3-Oxopimeloyl-CoA + CoA <=> Glutaryl-CoA + Acetyl-CoA (R05586, EC 2.3.1.16). Catalysed by acetyl-CoA acyltransferase: RE97_02150, RE97_04475, RE97_05810, RE97_08825, RE97_15585, RE97_15780.
* Biotin <=> Biotinyl-5'-AMP. ATP + Biotin <=> Diphosphate + Biotinyl-5'-AMP (R01074, EC 6.3.4.15). Catalysed by BirA family transcriptional regulator, biotin operon repressor / biotin---[acetyl-CoA-carboxylase] ligase: RE97_01845.
* Biotinyl-5'-AMP <=> Holo-[carboxylase]. Biotinyl-5'-AMP + Apo-[carboxylase] <=> AMP + Holo-[carboxylase] (R05145, EC 6.3.4.15). Catalysed by BirA family transcriptional regulator, biotin operon repressor / biotin---[acetyl-CoA-carboxylase] ligase: RE97_01845.
* HCO3- <=> CO2. HCO3- + H+ <=> CO2 + H2O (R10092, EC 4.2.1.1). Catalysed by carbonic anhydrase: RE97_06595, RE97_16880.
* ADP-glucose <=> alpha-Maltose 1-phosphate. ADP-glucose + D-Glucose 1-phosphate <=> ADP + alpha-Maltose 1-phosphate (R11530, EC 2.4.1.342). Catalysed by alpha-maltose-1-phosphate synthase: RE97_06205.
* Starch <=> Dextrin. Starch <=> Dextrin + Maltose (R02112, EC 3.2.1.1, 3.2.1.133). Catalysed by cyclomaltodextrinase / maltogenic alpha-amylase / neopullulanase: RE97_11210; maltose alpha-D-glucosyltransferase / alpha-amylase: RE97_01180.
* Cyclomaltodextrin <=> Maltodextrin. Cyclomaltodextrin + H2O <=> Maltodextrin (R03122, EC 3.2.1.54). Catalysed by cyclomaltodextrinase / maltogenic alpha-amylase / neopullulanase: RE97_11210.
* Maltodextrin <=> Maltose. Maltodextrin + H2O <=> Maltose (R11262, EC 3.2.1.1, 3.2.1.133). Catalysed by cyclomaltodextrinase / maltogenic alpha-amylase / neopullulanase: RE97_11210; maltose alpha-D-glucosyltransferase / alpha-amylase: RE97_01180.
* Maltose <=> alpha,alpha-Trehalose (R01557, EC 5.4.99.16). Catalysed by maltose alpha-D-glucosyltransferase / alpha-amylase: RE97_01180.
* Maltose <=> D-Glucose. Amylose + n D-Glucose <=> n Maltose (R05196, EC 2.4.1.25). Catalysed by 4-alpha-glucanotransferase: RE97_11645.
* Maltose <=> alpha-Maltose 1-phosphate. ATP + Maltose <=> ADP + alpha-Maltose 1-phosphate (R09945, EC 2.7.1.175). Catalysed by maltokinase: RE97_01175.
* 4a-Hydroxytetrahydrobiopterin <=> Dihydrobiopterin. 4a-Hydroxytetrahydrobiopterin <=> Dihydrobiopterin + H2O (R04734, EC 4.2.1.96). Catalysed by 4a-hydroxytetrahydrobiopterin dehydratase: RE97_05915.
* Tetrahydrobiopterin <=> 7,8-Dihydrobiopterin. Tetrahydrobiopterin + NADP+ <=> 7,8-Dihydrobiopterin + NADPH + H+ (R11765, EC 1.5.1.3). Catalysed by dihydrofolate reductase: RE97_04620.
* Naringenin <=> Naringenin 7-O-beta-D-glucoside. Naringenin 7-O-beta-D-glucoside + H2O <=> Naringenin + beta-D-Glucose (R13081, EC 3.2.1.21). Catalysed by beta-glucosidase: RE97_00695.
* Tyramine <=> 4-Hydroxyphenylacetaldehyde. Tyramine + H2O + Oxygen <=> 4-Hydroxyphenylacetaldehyde + Ammonia + Hydrogen peroxide (R02382, EC 1.4.3.4). Catalysed by monoamine oxidase: RE97_02725.
* Trehalose dimycolate <=> Mycolic acid. Trehalose dimycolate + H2O <=> Mycolic acid + Trehalose monomycolate (R13279). Catalysed by trehalose dimycolate hydrolase: RE97_01685; trehalose dimycolate hydrolase: RE97_21720.
* (S)-4-Hydroxymandelonitrile <=> Dhurrin. Dhurrin + H2O <=> (S)-4-Hydroxymandelonitrile + beta-D-Glucose (R10035, EC 3.2.1.21). Catalysed by beta-glucosidase: RE97_00695.
* Reduced FMN <=> Dimethylbenzimidazole. Reduced FMN + Oxygen <=> Dimethylbenzimidazole + D-Erythrose 4-phosphate + H2O (R09083, EC 1.13.11.79). Catalysed by 5,6-dimethylbenzimidazole synthase: RE97_19430.
* Reduced FMN <=> Prenylated FMNH2. Dimethylallyl phosphate + Reduced FMN <=> Prenylated FMNH2 + Orthophosphate (R11225, EC 2.5.1.129). Catalysed by flavin prenyltransferase: RE97_10975.
* S-(Hydroxymethyl)glutathione <=> S-Formylglutathione. S-(Hydroxymethyl)glutathione + NAD+ <=> S-Formylglutathione + NADH + H+ (R06983, EC 1.1.1.284). Catalysed by S-(hydroxymethyl)glutathione dehydrogenase / alcohol dehydrogenase: RE97_16260.
* Molybdoenzyme molybdenum cofactor <=> Guanylyl molybdenum cofactor. Molybdoenzyme molybdenum cofactor + GTP <=> Guanylyl molybdenum cofactor + Diphosphate (R11581, EC 2.7.7.77). Catalysed by molybdenum cofactor guanylyltransferase: RE97_07720.
* Dopamine <=> 3,4-Dihydroxyphenylacetaldehyde. Dopamine + H2O + Oxygen <=> 3,4-Dihydroxyphenylacetaldehyde + Ammonia + Hydrogen peroxide (R04300, EC 1.4.3.4). Catalysed by monoamine oxidase: RE97_02725.
* Dopamine <=> 3-Methoxytyramine. S-Adenosyl-L-methionine + Dopamine <=> S-Adenosyl-L-homocysteine + 3-Methoxytyramine (R04301, EC 2.1.1.6). Catalysed by catechol O-methyltransferase: RE97_12130.
* 3-Methoxytyramine <=> 3-Methoxy-4-hydroxyphenylacetaldehyde. 3-Methoxytyramine + H2O + Oxygen <=> 3-Methoxy-4-hydroxyphenylacetaldehyde + Hydrogen peroxide + Ammonia (R04890, EC 1.4.3.4). Catalysed by monoamine oxidase: RE97_02725.
* Homovanillate <=> 3,4-Dihydroxyphenylacetate. S-Adenosyl-L-methionine + 3,4-Dihydroxyphenylacetate <=> S-Adenosyl-L-homocysteine + Homovanillate (R03304, EC 2.1.1.6). Catalysed by catechol O-methyltransferase: RE97_12130.
* 5-Oxoproline <=> L-Glutamate. ATP + 5-Oxoproline + 2 H2O <=> ADP + Orthophosphate + L-Glutamate (R00251, EC 3.5.2.9). Catalysed by 5-oxoprolinase (ATP-hydrolysing) subunit A: RE97_16805.
* Propanoate <=> Propanoyl-CoA. ATP + Propanoate + CoA <=> AMP + Diphosphate + Propanoyl-CoA (R00925, EC 6.2.1.1). Catalysed by acetyl-CoA synthetase: RE97_17220.
* Propanoate <=> Propanoyl phosphate. ATP + Propanoate <=> ADP + Propanoyl phosphate (R01353, EC 2.7.2.1). Catalysed by acetate kinase: RE97_19925.
* D-Tagatose 6-phosphate <=> D-Tagatose 1,6-bisphosphate. D-Tagatose 6-phosphate + ATP <=> D-Tagatose 1,6-bisphosphate + ADP (R03236, EC 2.7.1.11). Catalysed by ATP-dependent phosphofructokinase / diphosphate-dependent phosphofructokinase: RE97_03700.
* myo-Inositol 4-phosphate <=> myo-Inositol. myo-Inositol 4-phosphate + H2O <=> myo-Inositol + Orthophosphate (R01186, EC 3.1.3.25). Catalysed by myo-inositol-1(or 4)-monophosphatase: RE97_04885, RE97_12700, RE97_21275.
* 4-Aminobutyraldehyde <=> 4-Aminobutanoate. 4-Aminobutyraldehyde + NADP+ + H2O <=> 4-Aminobutanoate + NADPH + H+ (R01986, EC 1.2.1.3). Catalysed by aldehyde dehydrogenase (NAD+): RE97_00525, RE97_00985, RE97_01250, RE97_06110, RE97_07375, RE97_15420, RE97_16225.
* 4-Aminobutyraldehyde <=> 4-Aminobutanoate. 4-Aminobutyraldehyde + NAD+ + H2O <=> 4-Aminobutanoate + NADH + H+ (R02549, EC 1.2.1.3). Catalysed by aldehyde dehydrogenase (NAD+): RE97_00525, RE97_00985, RE97_01250, RE97_06110, RE97_07375, RE97_15420, RE97_16225.
* L-Noradrenaline <=> 3,4-Dihydroxymandelaldehyde. L-Noradrenaline + H2O + Oxygen <=> 3,4-Dihydroxymandelaldehyde + Ammonia + Hydrogen peroxide (R02532, EC 1.4.3.4). Catalysed by monoamine oxidase: RE97_02725.
* 3,4-Dihydroxymandelaldehyde <=> L-Adrenaline. L-Adrenaline + H2O + Oxygen <=> 3,4-Dihydroxymandelaldehyde + Methylamine + Hydrogen peroxide (R02919, EC 1.4.3.4). Catalysed by monoamine oxidase: RE97_02725.
* L-Adrenaline <=> L-Metanephrine. S-Adenosyl-L-methionine + L-Adrenaline <=> S-Adenosyl-L-homocysteine + L-Metanephrine (R02920, EC 2.1.1.6). Catalysed by catechol O-methyltransferase: RE97_12130.
* L-Metanephrine <=> 3-Methoxy-4-hydroxyphenylglycolaldehyde. L-Metanephrine + H2O + Oxygen <=> 3-Methoxy-4-hydroxyphenylglycolaldehyde + Hydrogen peroxide + Methylamine (R04894, EC 1.4.3.4). Catalysed by monoamine oxidase: RE97_02725.
* 3,4-Dihydroxymandelaldehyde <=> 3,4-Dihydroxyphenylethyleneglycol. 3,4-Dihydroxyphenylethyleneglycol + NAD+ <=> 3,4-Dihydroxymandelaldehyde + NADH + H+ (R04880, EC 1.1.1.1). Catalysed by S-(hydroxymethyl)glutathione dehydrogenase / alcohol dehydrogenase: RE97_16260; alcohol dehydrogenase, propanol-preferring: RE97_11290.
* 3,4-Dihydroxyphenylethyleneglycol <=> 3-Methoxy-4-hydroxyphenylethyleneglycol. S-Adenosyl-L-methionine + 3,4-Dihydroxyphenylethyleneglycol <=> S-Adenosyl-L-homocysteine + 3-Methoxy-4-hydroxyphenylethyleneglycol (R04881, EC 2.1.1.6). Catalysed by catechol O-methyltransferase: RE97_12130.
* 3,4-Dihydroxymandelate <=> 3-Methoxy-4-hydroxymandelate. S-Adenosyl-L-methionine + 3,4-Dihydroxymandelate <=> S-Adenosyl-L-homocysteine + 3-Methoxy-4-hydroxymandelate (R04887, EC 2.1.1.6). Catalysed by catechol O-methyltransferase: RE97_12130.
* L-Noradrenaline <=> L-Normetanephrine. S-Adenosyl-L-methionine + L-Noradrenaline <=> S-Adenosyl-L-homocysteine + L-Normetanephrine (R02534, EC 2.1.1.6). Catalysed by catechol O-methyltransferase: RE97_12130.
* L-Normetanephrine <=> 3-Methoxy-4-hydroxyphenylglycolaldehyde. L-Normetanephrine + H2O + Oxygen <=> 3-Methoxy-4-hydroxyphenylglycolaldehyde + Ammonia + Hydrogen peroxide (R04893, EC 1.4.3.4). Catalysed by monoamine oxidase: RE97_02725.
* L-Glutamate 5-semialdehyde <=> L-Glutamate. L-Glutamate 5-semialdehyde + NAD+ + H2O <=> L-Glutamate + NADH + H+ (R00245, EC 1.2.1.88). Catalysed by 1-pyrroline-5-carboxylate dehydrogenase: RE97_06060.
* 3'-Phosphoadenylyl sulfate <=> Adenylyl sulfate. 3'-Phosphoadenylyl sulfate + H2O <=> Adenylyl sulfate + Orthophosphate (R00508, EC 3.1.3.7). Catalysed by 3'(2'), 5'-bisphosphate nucleotidase: RE97_08835, RE97_09755; bifunctional oligoribonuclease and PAP phosphatase NrnA: RE97_04425.
* UDP-L-arabinose <=> UDP-L-arabinofuranose (R09009, EC 5.4.99.9). Catalysed by UDP-galactopyranose mutase: RE97_18235.
* sn-Glycerol 3-phosphate <=> Glycerol. sn-Glycerol 3-phosphate + H2O <=> Glycerol + Orthophosphate (R00841, EC 3.1.3.21). Catalysed by glycerol-1-phosphatase: RE97_12180.
* sn-Glycerol 3-phosphate <=> Glycerone phosphate. sn-Glycerol 3-phosphate + NAD+ <=> Glycerone phosphate + NADH + H+ (R00842, EC 1.1.1.94). Catalysed by glycerol-3-phosphate dehydrogenase (NAD(P)+): RE97_03830, RE97_20810.
* sn-Glycerol 3-phosphate <=> Glycerone phosphate. sn-Glycerol 3-phosphate + NADP+ <=> Glycerone phosphate + NADPH + H+ (R00844, EC 1.1.1.94). Catalysed by glycerol-3-phosphate dehydrogenase (NAD(P)+): RE97_03830, RE97_20810.
* sn-Glycerol 3-phosphate <=> Glycerol. ATP + Glycerol <=> ADP + sn-Glycerol 3-phosphate (R00847, EC 2.7.1.30). Catalysed by glycerol kinase: glpK (RE97_17500).
* sn-Glycerol 3-phosphate <=> Glycerone phosphate. sn-Glycerol 3-phosphate + FAD <=> Glycerone phosphate + FADH2 (R00848, EC 1.1.5.3). Catalysed by glycerol-3-phosphate dehydrogenase: RE97_01710, RE97_09115.
* Acylglycerone phosphate <=> O-Alkylglycerone phosphate. Acylglycerone phosphate + Long-chain alcohol <=> O-Alkylglycerone phosphate + Long-chain acid anion (R04311, EC 2.5.1.26). Catalysed by alkyldihydroxyacetonephosphate synthase: RE97_09105.
* cis-4-Hydroxy-D-proline <=> 1-Pyrroline-4-hydroxy-2-carboxylate. cis-4-Hydroxy-D-proline + Oxygen <=> 1-Pyrroline-4-hydroxy-2-carboxylate + Hydrogen peroxide (R04221, EC 1.4.3.3). Catalysed by D-amino-acid oxidase: RE97_11005.
* CDP-diacylglycerol <=> Phosphatidylglycerophosphate. CDP-diacylglycerol + sn-Glycerol 3-phosphate <=> CMP + Phosphatidylglycerophosphate (R01801, EC 2.7.8.5). Catalysed by CDP-diacylglycerol---glycerol-3-phosphate 3-phosphatidyltransferase: RE97_04675.
* CDP-diacylglycerol + Phosphatidylglycerol <=> Cardiolipin. Phosphatidylglycerol + CDP-diacylglycerol <=> Cardiolipin + CMP (R02030, EC 2.7.8.41). Catalysed by cardiolipin synthase (CMP-forming): RE97_11465.
